BiGGr 562_34086: Reactions with no subsystem (part 4 of 5)
Organism: Escherichia coli (genome 562.34086)
580 reactions and 256 genes.

350. Ribonucleoside-diphosphate reductase (GDP) (__Ecoli_panGEMs__RNDR2)
   GDP(3-) + Reduced thioredoxin => dGDP(3-) + H2O + Oxidized thioredoxin  (cytosol)
   Genes: (NAKBLPNE_01154 and NAKBLPNE_02900 and NAKBLPNE_02899) or (NAKBLPNE_02536 and NAKBLPNE_02900 and NAKBLPNE_02899)

351. Hydrogen peroxide reductase (thioredoxin) (__Ecoli_panGEMs__THIORDXi)
   hydrogen peroxide + Reduced thioredoxin => 2 H2O + Oxidized thioredoxin  (cytosol)
   Genes: (NAKBLPNE_01154 and NAKBLPNE_02651) or NAKBLPNE_04056 or (NAKBLPNE_02536 and NAKBLPNE_02651)

352. DsbD reductase (__Ecoli_panGEMs__DSBDR)
   Fused thiol:disulfide interchange protein (oxidized) + Reduced thioredoxin => Fused thiol:disulfide interchange protein (reduced) + Oxidized thioredoxin  (cytosol)
   Genes: (NAKBLPNE_02536 and NAKBLPNE_00682) or (NAKBLPNE_01154 and NAKBLPNE_00682)

353. Heme O synthase (__Ecoli_panGEMs__HEMEOS)
   2-trans,6-trans-farnesyl diphosphate(3-) + H2O + ferroheme b(2-) => ferroheme o(2-) + diphosphate(3-)  (cytosol)
   Genes: NAKBLPNE_05242

354. isochorismate synthase (ICHORS:2)
   chorismate(2-) => isochorismate(2-)  (cytosol)
   Genes: NAKBLPNE_05040

355. Dihydroneopterin monophosphate dephosphorylase (__Ecoli_panGEMs__DNMPPA)
   7,8-dihydroneopterin 3'-phosphate(2-) + H2O => Dihydroneopterin + phosphate  (cytosol)

356. Dihydroneopterin epimerase (__Ecoli_panGEMs__DHNPTE)
   Dihydroneopterin <=> 7,8-dihydromonapterin  (cytosol)
   Genes: NAKBLPNE_01972

357. Cyanide sulfurtransferase (__Ecoli_panGEMs__CYANST)
   hydrogen cyanide + Thiosulfate => hydron + sulfite + thiocyanate  (cytosol)
   Genes: NAKBLPNE_01617 or NAKBLPNE_02455 or NAKBLPNE_02600

358. GDP-D-mannose dehydratase (__Ecoli_panGEMs__GMAND)
   GDP-alpha-D-mannose(2-) => Ecoli_panGEMs__gdpofuc_DUP1 + H2O  (cytosol)
   Genes: NAKBLPNE_04595

359. GDP-4-dehydro-6-deoxy-D-mannose epimerase (__Ecoli_panGEMs__GDMANE)
   Ecoli_panGEMs__gdpofuc_DUP1 => GDP-4-dehydro-6-deoxy-alpha-D-mannose(2-)  (cytosol)
   Genes: NAKBLPNE_04594

360. glutaminase (GLUN_1)
   L-glutamine + H2O => L-glutamate(1-) + ammonium  (cytosol)
   Genes: NAKBLPNE_05187 or NAKBLPNE_03845

361. DTDP-4-amino-4,6-dideoxy-D-glucose transaminase (__Ecoli_panGEMs__TDPAGTA)
   dTDP-4-dehydro-6-deoxy-alpha-D-glucose(2-) + L-glutamate(1-) => 2-oxoglutarate(2-) + DTDP-4-amino-4,6-dideoxy-D-galactose  (cytosol)
   Genes: NAKBLPNE_01144

362. L-ascorbate 6-phosphate lactonase (__Ecoli_panGEMs__ASCBPL)
   L-ascorbate-6-phosphate + H2O => 3-dehydro-L-gulonate 6-phosphate + hydron  (cytosol)
   Genes: NAKBLPNE_00626

363. Phosphonate hydrogenase (periplasm) (PPTHpp)
   H2O + hydrogenphosphite => dihydrogen + phosphate  (periplasm)
   Genes: NAKBLPNE_00039

364. Cyanide sulfurtransferase (periplasmic) (__Ecoli_panGEMs__CYANSTpp)
   hydrogen cyanide + Thiosulfate => hydron + sulfite + thiocyanate  (periplasm)
   Genes: NAKBLPNE_03597

365. superoxide dismutase (SPODMpp), EC 1.15.1.1
   2 hydron + 2 superoxide => hydrogen peroxide + dioxygen  (periplasm)
   Genes: NAKBLPNE_03983

366. Core oligosaccharide lipid A:hexadecanoate transferase (n-C16:0) (extracellular membrane) (__Ecoli_panGEMs__LIPAHT2ex)
   Core oligosaccharide lipid A + hydron + hexadecanoate => H2O + Hepta-acylated core oligosaccharide lipid A (E. coli)  (extracellular space)
   Genes: NAKBLPNE_05011

367. Lipid A:hexadecanoate transferase (n-C16:0) (extracellular membrane) (__Ecoli_panGEMs__LIPAHTex)
   hydron + hexadecanoate + (Kdo)2-lipid A(6-) (E. coli) => H2O + Hepta-acylated KDO(2)-lipid (A)  (extracellular space)
   Genes: NAKBLPNE_05011

368. Enterobacterial common antigen polymerase (periplasm) (__Ecoli_panGEMs__ECAP1pp)
   2 alpha-D-FucNAc4-(1->4)-beta-D-ManNAcA-(1->4)-D-GlcNAc-undecaprenyl diphosphate(3-) => (enterobacterial common antigen)x2 undecaprenyl-diphosphate + hydron + ditrans,polycis-undecaprenyl diphosphate(3-)  (periplasm)
   Genes: NAKBLPNE_01150 and NAKBLPNE_01141

369. Enterobacterial common antigen polymerase (periplasm) (__Ecoli_panGEMs__ECAP2pp)
   (enterobacterial common antigen)x2 undecaprenyl-diphosphate + alpha-D-FucNAc4-(1->4)-beta-D-ManNAcA-(1->4)-D-GlcNAc-undecaprenyl diphosphate(3-) => (enterobacterial common antigen)x3 undecaprenyl-diphosphate + hydron + ditrans,polycis-undecaprenyl diphosphate(3-)  (periplasm)
   Genes: NAKBLPNE_01150 and NAKBLPNE_01141

370. Enterobacterial common antigen polymerase (periplasm) (__Ecoli_panGEMs__ECAP3pp)
   (enterobacterial common antigen)x3 undecaprenyl-diphosphate + alpha-D-FucNAc4-(1->4)-beta-D-ManNAcA-(1->4)-D-GlcNAc-undecaprenyl diphosphate(3-) => (enterobacterial common antigen)x4 undecaprenyl-diphosphate + hydron + ditrans,polycis-undecaprenyl diphosphate(3-)  (periplasm)
   Genes: NAKBLPNE_01150 and NAKBLPNE_01141

371. Enterobacterial common antigen (x4) O-antigen ligase (periplasm) (__Ecoli_panGEMs__ECA4OALpp)
   Core oligosaccharide lipid A + (enterobacterial common antigen)x4 undecaprenyl-diphosphate => (enterobacterial common antigen)x4 core oligosaccharide lipid A + hydron + ditrans,polycis-undecaprenyl diphosphate(3-)  (periplasm)
   Genes: GAP

372. Lipid A core kinase (periplasm) (__Ecoli_panGEMs__COLIPAKpp)
   Core oligosaccharide lipid A + ditrans,polycis-undecaprenyl diphosphate(3-) => Core oligosaccharide lipid A diphosphate + ditrans,polycis-undecaprenyl phosphate(2-)  (periplasm)
   Genes: NAKBLPNE_02962

373. Fe(III)hydroxamate reductase (__Ecoli_panGEMs__FE3HOXR3)
   2 Fe(III)hydroxamate + 1,5-dihydroriboflavin => 2 iron(2+) + 2 Fe(III)hydoxamate, unloaded + 2 hydron + riboflavin  (cytosol)

374. Fe-enterobactin reduction (Fe(III)-unloading) (__Ecoli_panGEMs__FEENTERR3)
   2 Fe-enterobactin + 1,5-dihydroriboflavin => 2 enterobactin + 2 iron(2+) + 2 hydron + riboflavin  (cytosol)

375. 4-amino-4-deoxy-L-arabinotransferase (LPS lipid A modification, periplasmic face of membrane)) (__Ecoli_panGEMs__LA4NTpp)
   Core oligosaccharide lipid A + Undecaprenyl phosphate-4-amino-4-deoxy-L-arabinose => 4-Amino-4-deoxy-L-arabinose modified core oligosaccharide lipid A + ditrans,polycis-undecaprenyl phosphate(2-)  (periplasm)
   Genes: NAKBLPNE_02871

376. N-Acetyl-D-glucosamine(anhydrous)N-Acetylmuramyl-tetrapeptide amidase (__Ecoli_panGEMs__AGM4PA)
   N-Acetyl-D-glucosamine(anhydrous)N-Acetylmuramyl-tetrapeptide + H2O => L-alanine-D-glutamate-meso-2,6-diaminoheptanedioate-D-alanine + N-Acetyl-D-glucosamine(anhydrous)N-Acetylmuramic acid  (cytosol)
   Genes: NAKBLPNE_00281

377. Tetrapeptide L,D-carboxypeptidase (__Ecoli_panGEMs__4PCP)
   L-alanine-D-glutamate-meso-2,6-diaminoheptanedioate-D-alanine + H2O => L-alanine-D-glutamate-meso-2,6-diaminoheptanedioate + D-alanine  (cytosol)
   Genes: NAKBLPNE_03398

378. L-alanyl-gamma-D-glutamyl-meso-diaminopimelate hydrolase (__Ecoli_panGEMs__LADGMDH)
   L-alanine-D-glutamate-meso-2,6-diaminoheptanedioate + H2O => meso-2,6-diaminopimelic acid dizwitterion + L-alanyl-D-glutamate(1-)  (cytosol)
   Genes: NAKBLPNE_03616

379. UDP-N-acetylmuramate:L-alanyl-gamma-D-glutamyl-meso-diaminopimelate ligase (__Ecoli_panGEMs__UM3PL)
   L-alanine-D-glutamate-meso-2,6-diaminoheptanedioate + ATP(4-) + UDP-N-acetyl-alpha-D-muramate(3-) => ADP(3-) + hydron + phosphate + UDP-N-acetyl-alpha-D-muramoyl-L-alanyl-D-gamma-glutamyl-meso-2,6-diaminoheptanedioate(4-)  (cytosol)
   Genes: NAKBLPNE_00580

380. D-Amino acid dehydrogenase (__Ecoli_panGEMs__DAAD)
   D-alanine + FAD + H2O => FADH2(2-) + ammonium + pyruvate  (cytosol)
   Genes: NAKBLPNE_03390

381. UDP-N-acetylmuramate:L-alanyl-gamma-D-glutamyl-meso-diaminopimelate-D-alanine ligase (__Ecoli_panGEMs__UM4PL)
   L-alanine-D-glutamate-meso-2,6-diaminoheptanedioate-D-alanine + ATP(4-) + UDP-N-acetyl-alpha-D-muramate(3-) => ADP(3-) + hydron + phosphate + UDP-N-acetylmuramoyl-L-alanyl-D-gamma-glutamyl-meso-2,6-diaminopimelate-D-alanine  (cytosol)
   Genes: NAKBLPNE_00580

382. UDP-N-acetylmuramoyl-L-alanyl-D-gamma-glutamyl-meso-2,6-diaminopimelate-D-alanine L,D-carboxypeptidase (__Ecoli_panGEMs__UM4PCP)
   H2O + UDP-N-acetylmuramoyl-L-alanyl-D-gamma-glutamyl-meso-2,6-diaminopimelate-D-alanine => D-alanine + UDP-N-acetyl-alpha-D-muramoyl-L-alanyl-D-gamma-glutamyl-meso-2,6-diaminoheptanedioate(4-)  (cytosol)
   Genes: NAKBLPNE_03398

383. N-Acetyl-D-glucosamine(anhydrous)N-Acetylmuramyl beta -1,4-N-acetylglucosaminidase (__Ecoli_panGEMs__AGMH)
   N-Acetyl-D-glucosamine(anhydrous)N-Acetylmuramic acid + H2O => N-acetyl-D-glucosamine + 1,6-anhydro-N-acetyl-beta-muramate  (cytosol)
   Genes: NAKBLPNE_03220

384. 2,3-diaminopropionate amonnia lyase (__Ecoli_panGEMs__DAPAL)
   2,3-diaminopropionate + H2O => 2 ammonium + pyruvate  (cytosol)
   Genes: NAKBLPNE_02247

385. Aerobactin reductase (__Ecoli_panGEMs__ARBTNR3)
   2 Aerobactin + 1,5-dihydroriboflavin => 2 aerobactinate(3-) + 2 iron(2+) + 2 hydron + riboflavin  (cytosol)

386. Ferroxamine reductase (__Ecoli_panGEMs__FEOXAMR3)
   2 Generic ferrioxamine-Fe-III + 1,5-dihydroriboflavin => 2 iron(2+) + 2 Ferroxamine minus Fe(3) + 2 hydron + riboflavin  (cytosol)
   Genes: NAKBLPNE_00432

387. Ferrichrome reductase (__Ecoli_panGEMs__FECRMR3)
   2 Ferrichrome + 1,5-dihydroriboflavin => 2 iron(2+) + 2 Ferrichrome minus Fe(III) + 2 hydron + riboflavin  (cytosol)

388. Coprogen(Fe(III)) reductase (__Ecoli_panGEMs__CPGNR3)
   2 Coprogen + 1,5-dihydroriboflavin => 2 Coprogen unloaded (no Fe(III)) + 2 iron(2+) + 2 hydron + riboflavin  (cytosol)

389. Alpha-amylase (__Ecoli_panGEMs__AAMYL)
   1,4-alpha-D-glucan => Maltohexaose  (cytosol)
   Genes: NAKBLPNE_04383

390. Alpha-amylase (periplasm) (__Ecoli_panGEMs__AAMYLpp)
   1,4-alpha-D-glucan => Maltohexaose  (periplasm)
   Genes: NAKBLPNE_01443

391. N-Acetyl-D-glucosamine(anhydrous)N-Acetylmuramyl-tetrapeptide L,D-carboxypeptidase (__Ecoli_panGEMs__AGM4PCP)
   N-Acetyl-D-glucosamine(anhydrous)N-Acetylmuramyl-tetrapeptide + H2O => D-alanine + N-Acetyl-D-glucosamine(anhydrous)N-Acetylmuramyl-tripeptide  (cytosol)
   Genes: NAKBLPNE_03398

392. N-Acetyl-D-glucosamine(anhydrous)N-Acetylmuramyl-tripeptide amidase (__Ecoli_panGEMs__AGM3PA)
   N-Acetyl-D-glucosamine(anhydrous)N-Acetylmuramyl-tripeptide + H2O => L-alanine-D-glutamate-meso-2,6-diaminoheptanedioate + N-Acetyl-D-glucosamine(anhydrous)N-Acetylmuramic acid  (cytosol)
   Genes: NAKBLPNE_00281

393. N-Acetyl-D-glucosamine(anhydrous)N-Acetylmuramyl-tripeptide beta -1,4-N-acetylglucosaminidase (__Ecoli_panGEMs__AGM3PH)
   N-Acetyl-D-glucosamine(anhydrous)N-Acetylmuramyl-tripeptide + H2O => N-acetyl-D-glucosamine + 1,6-anhydrous-N-Acetylmuramyl-tripeptide  (cytosol)
   Genes: NAKBLPNE_03220

394. Anhydrous-N-Acetylmuramyl-tripeptide amidase (__Ecoli_panGEMs__AM3PA)
   1,6-anhydrous-N-Acetylmuramyl-tripeptide + H2O => L-alanine-D-glutamate-meso-2,6-diaminoheptanedioate + 1,6-anhydro-N-acetyl-beta-muramate  (cytosol)
   Genes: NAKBLPNE_00281

395. Selenophosphate synthase (__Ecoli_panGEMs__SELNPS)
   ATP(4-) + H2O + selanide => adenosine 5'-monophosphate(2-) + phosphate + Selenophosphate  (cytosol)
   Genes: NAKBLPNE_04108

396. selenophosphate:O-phospho-L-seryl-tRNASec selenium transferase (__Ecoli_panGEMs__R08224)
   Ecoli_panGEMs__C16638 + H2O + Selenophosphate => 2 phosphate + Ecoli_panGEMs__sectrna  (cytosol)
   Genes: NAKBLPNE_01419

397. Undecaprenyl phosphate-L-Ara4FN transferase (__Ecoli_panGEMs__UPLA4FNT)
   ditrans,polycis-undecaprenyl phosphate(2-) + UDP-4-deoxy-4-formamido-beta-L-arabinopyranose(2-) => Undecaprenyl phosphate-4-amino-4-formyl-L-arabinose + UDP(3-)  (cytosol)
   Genes: NAKBLPNE_02874

398. Undecaprenyl phosphate-L-Ara4FN formylase (__Ecoli_panGEMs__UPLA4FNF)
   H2O + Undecaprenyl phosphate-4-amino-4-formyl-L-arabinose => formate + Undecaprenyl phosphate-4-amino-4-deoxy-L-arabinose  (cytosol)
   Genes: NAKBLPNE_02872

399. Heptosyltransferase II (LPS core synthesis) (__Ecoli_panGEMs__HEPT2)
   ADP-L-glycero-beta-D-manno-heptose(2-) + heptosyl-(KDO)2-lipid A(6-) => ADP(3-) + hydron + Heptosyl-heptosyl-kdo2-lipidA  (cytosol)
   Genes: NAKBLPNE_01391

400. LPS heptose kinase I (LPS core synthesis) (__Ecoli_panGEMs__HEPK1)
   ATP(4-) + Heptosyl-heptosyl-kdo2-lipidA => ADP(3-) + hydron + Phospho-heptosyl-heptosyl-kdo2-lipidA  (cytosol)
   Genes: NAKBLPNE_01383

401. Heptosyltransferase III (LPS core synthesis) (__Ecoli_panGEMs__HEPT3)
   ADP-L-glycero-beta-D-manno-heptose(2-) + Phospho-heptosyl-heptosyl-kdo2-lipidA => ADP(3-) + hydron + Heptosyl-phospho-heptosyl-heptosyl-kdo2-lipidA  (cytosol)
   Genes: NAKBLPNE_01381

402. LPS heptose kinase II (LPS core synthesis) (__Ecoli_panGEMs__HEPK2)
   ATP(4-) + Heptosyl-phospho-heptosyl-heptosyl-kdo2-lipidA => ADP(3-) + hydron + Phospho-heptosyl-phospho-heptosyl-heptosyl-kdo2-lipidA  (cytosol)
   Genes: GAP

403. 3-deoxy-D-manno-octulosonic acid transferase III (LPS core biosynthesis) (__Ecoli_panGEMs__MOAT3C)
   CMP-3-deoxy-beta-D-manno-octulosonate(2-) + Phospho-heptosyl-phospho-heptosyl-heptosyl-kdo2-lipidA => cytidine 5'-monophosphate(2-) + hydron + Kdo-phospho-heptosyl-phospho-heptosyl-heptosyl-kdo2-lipidA  (cytosol)
   Genes: GAP

404. Rhamnosyltransferase I (LPS core biosynthesis) (__Ecoli_panGEMs__RHAT1)
   dTDP-6-deoxy-beta-L-mannose(2-) + Kdo-phospho-heptosyl-phospho-heptosyl-heptosyl-kdo2-lipidA => dTDP(3-) + hydron + Inner core oligosaccharide lipid A (E coli)  (cytosol)
   Genes: GAP

405. Glucosyltransferase I (LPS core synthesis) (__Ecoli_panGEMs__GLCTR1)
   Inner core oligosaccharide lipid A (E coli) + UDP-alpha-D-glucose(2-) => Glucosyl-inner core oligosaccharide lipid A + hydron + UDP(3-)  (cytosol)
   Genes: NAKBLPNE_01382

406. Galactosyltransferase I (LPS core synthesis) (__Ecoli_panGEMs__GALT1)
   Glucosyl-inner core oligosaccharide lipid A + UDP-alpha-D-glucose(2-) => Galactosyl-glucosyl-inner core oligosaccharide lipid A + hydron + UDP(3-)  (cytosol)
   Genes: GAP

407. Glucosyltransferase II (LPS core synthesis) (__Ecoli_panGEMs__GLCTR2)
   Galactosyl-glucosyl-inner core oligosaccharide lipid A + UDP-alpha-D-glucose(2-) => Glucosyl-galactosyl-glucosyl-inner core oligosaccharide lipid A + hydron + UDP(3-)  (cytosol)
   Genes: GAP

408. Glucosyltransferase III (LPS core synthesis) (__Ecoli_panGEMs__GLCTR3)
   Glucosyl-galactosyl-glucosyl-inner core oligosaccharide lipid A + UDP-alpha-D-glucose(2-) => Glucosyl-glucosyl-galactosyl-glucosyl-inner core oligosaccharide lipid A + hydron + UDP(3-)  (cytosol)
   Genes: GAP

409. Heptosyltransferase IV (LPS core synthesis) (__Ecoli_panGEMs__HEPT4)
   ADP-L-glycero-beta-D-manno-heptose(2-) + Glucosyl-glucosyl-galactosyl-glucosyl-inner core oligosaccharide lipid A => ADP(3-) + Core oligosaccharide lipid A + hydron  (cytosol)
   Genes: GAP

410. ATP maintenance requirement (ATPM:2)
   ATP(4-) + H2O => ADP(3-) + hydron + phosphate  (cytosol)
   Genes: NAKBLPNE_00657

411. Phosphoribosylaminoimidazole synthase (__Ecoli_panGEMs__PRAIS)
   ATP(4-) + 2-formamido-N(1)-(5-O-phosphonato-beta-D-ribosyl)acetamidine => ADP(3-) + 5-amino-1-(5-phospho-D-ribosyl)imidazole + 2 hydron + phosphate  (cytosol)
   Genes: NAKBLPNE_02631

412. Phosphoribosylaminoimidazole carboxylase (__Ecoli_panGEMs__AIRC2)
   5-amino-1-(5-phospho-D-ribosyl)imidazole + ATP(4-) + hydrogencarbonate => 5-carboxylatoamino-1-(5-O-phosphonato-D-ribosyl)imidazole(3-) + ADP(3-) + hydron + phosphate  (cytosol)
   Genes: NAKBLPNE_05147

413. Phospholipase A1 (phosphatidylethanolamine, n-C14:0) (periplasm) (__Ecoli_panGEMs__PLIPA1E140pp)
   H2O + Phosphatidylethanolamine (ditetradecanoyl, n-C14:0) => PE(0:0/14:0) + hydron + tetradecanoate  (periplasm)
   Genes: NAKBLPNE_01108

414. Phospholipase A1 (phosphatidylethanolamine, n-C16:1) (periplasm) (__Ecoli_panGEMs__PLIPA1E161pp)
   H2O + Phosphatidylethanolamine (dihexadec-9enoyl, n-C16:1) => 2-Acyl-sn-glycero-3-phosphoethanolamine (n-C16:1) + hydron + palmitoleate  (periplasm)
   Genes: NAKBLPNE_01108

415. Lysophospholipase L2 (2-acylglycerophosphoglycerol, n-C16:1) (__Ecoli_panGEMs__LPLIPAL2G161)
   2-Acyl-sn-glycero-3-phosphoglycerol (n-C16:1) + H2O => sn-glycero-3-phosphoglycerol(1-) + hydron + palmitoleate  (cytosol)
   Genes: NAKBLPNE_01104

416. Lysophospholipase L2 (2-acylglycerophosphoglycerol, n-C18:1) (__Ecoli_panGEMs__LPLIPAL2G181)
   2-Acyl-sn-glycero-3-phosphoglycerol (n-C18:1) + H2O => sn-glycero-3-phosphoglycerol(1-) + hydron + oleate  (cytosol)
   Genes: NAKBLPNE_01104

417. Lysophospholipase L2 (2-acylglycerophosphoethanolamine, n-C14:1) (__Ecoli_panGEMs__LPLIPAL2E141)
   2-Acyl-sn-glycero-3-phosphoethanolamine (n-C14:1) + H2O => glycerophosphatidylethanolamine + hydron + myristoleate  (cytosol)
   Genes: NAKBLPNE_01104

418. Lysophospholipase L2 (2-acylglycerophosphoethanolamine, n-C16:1) (__Ecoli_panGEMs__LPLIPAL2E161)
   2-Acyl-sn-glycero-3-phosphoethanolamine (n-C16:1) + H2O => glycerophosphatidylethanolamine + hydron + palmitoleate  (cytosol)
   Genes: NAKBLPNE_01104

419. Lysophospholipase L2 (2-acylglycerophosphoethanolamine, n-C18:1) (__Ecoli_panGEMs__LPLIPAL2E181)
   2-Acyl-sn-glycero-3-phosphoethanolamine (n-C18:1) + H2O => glycerophosphatidylethanolamine + hydron + oleate  (cytosol)
   Genes: NAKBLPNE_01104

420. Lysophospholipase L2 (2-acylglycerophosphoglycerol, n-C18:0) (__Ecoli_panGEMs__LPLIPAL2G180)
   2-Acyl-sn-glycero-3-phosphoglycerol (n-C18:0) + H2O => sn-glycero-3-phosphoglycerol(1-) + hydron + octadecanoate  (cytosol)
   Genes: NAKBLPNE_01104

421. Lysophospholipase L2 (2-acylglycerophosphoglycerol, n-C14:1) (__Ecoli_panGEMs__LPLIPAL2G141)
   2-Acyl-sn-glycero-3-phosphoglycerol (n-C14:1) + H2O => sn-glycero-3-phosphoglycerol(1-) + hydron + myristoleate  (cytosol)
   Genes: NAKBLPNE_01104

422. Phospholipase A1 (phosphatidylethanolamine, n-C12:0) (periplasm) (__Ecoli_panGEMs__PLIPA1E120pp)
   H2O + Phosphatidylethanolamine (didodecanoyl, n-C12:0) => 2-Acyl-sn-glycero-3-phosphoethanolamine (n-C12:0) + dodecanoate + hydron  (periplasm)
   Genes: NAKBLPNE_01108

423. Apolipoprotein N-acyltransferase (phosphatidylethanolamine, periplasm) (__Ecoli_panGEMs__ALPATE160pp)
   Applipoprotein + 1,2-dihexadecanoyl-sn-glycero-3-phosphoethanolamine zwitterion => 2-hexadecanoyl-sn-glycero-3-phosphoethanolamine zwitterion + Lipoprotein  (periplasm)
   Genes: NAKBLPNE_04018 and NAKBLPNE_04985

424. Phospholipase A1 (phosphatidylethanolamine, n-C18:1) (periplasm) (__Ecoli_panGEMs__PLIPA1E181pp)
   H2O + Phosphatidylethanolamine (dioctadec-11-enoyl, n-C18:1) => 2-Acyl-sn-glycero-3-phosphoethanolamine (n-C18:1) + hydron + oleate  (periplasm)
   Genes: NAKBLPNE_01108

425. Phosphatidylglycerol phosphate phosphatase (periplasm, n-C14:0) (__Ecoli_panGEMs__PGPP140pp)
   H2O + Phosphatidylglycerophosphate (ditetradecanoyl, n-C14:0) => Phosphatidylglycerol (ditetradecanoyl, n-C14:0) + phosphate  (periplasm)
   Genes: NAKBLPNE_05255 or NAKBLPNE_03559

426. Phospholipase A1 (phosphatidylglycerol, n-C14:0) (periplasm) (__Ecoli_panGEMs__PLIPA1G140pp)
   H2O + Phosphatidylglycerol (ditetradecanoyl, n-C14:0) => 2-Acyl-sn-glycero-3-phosphoglycerol (n-C14:0) + hydron + tetradecanoate  (periplasm)
   Genes: NAKBLPNE_01108

427. Phospholipase A2 (phosphatidylglycerol, n-C14:0) (periplasm) (__Ecoli_panGEMs__PLIPA2G140pp)
   H2O + Phosphatidylglycerol (ditetradecanoyl, n-C14:0) => 1-tetradecanoyl-sn-glycero-3-phospho-(1'-sn-glycerol)(1-) + hydron + tetradecanoate  (periplasm)
   Genes: NAKBLPNE_01108

428. Cardiolipin synthase (periplasmic, n-C14:0) (__Ecoli_panGEMs__CLPNS140pp)
   2 Phosphatidylglycerol (ditetradecanoyl, n-C14:0) <=> Cardiolipin (tetratetradecanoyl, n-C14:0) + glycerol  (periplasm)
   Genes: NAKBLPNE_03460 or NAKBLPNE_04841

429. Cardiolipin hydrolase (periplasm, n-C14:0) (__Ecoli_panGEMs__CLPNH140pp)
   Cardiolipin (tetratetradecanoyl, n-C14:0) + H2O => hydron + 1,2-dimyrsitoylphosphatidate(2-) + Phosphatidylglycerol (ditetradecanoyl, n-C14:0)  (periplasm)

430. Phospholipase A2 (phosphatidate, n-C14:0) (periplasm) (__Ecoli_panGEMs__PLIPA2A140pp)
   H2O + 1,2-dimyrsitoylphosphatidate(2-) => 1-tetradecanoyl-sn-glycerol 3-phosphate + hydron + tetradecanoate  (periplasm)
   Genes: NAKBLPNE_01108

431. Lysophospholipase L1 (2-acylglycerophosphotidate, n-C14:0) (periplasm) (__Ecoli_panGEMs__LPLIPAL1A140pp)
   1-tetradecanoyl-sn-glycerol 3-phosphate + H2O => sn-glycerol 3-phosphate(2-) + hydron + tetradecanoate  (periplasm)
   Genes: NAKBLPNE_05168

432. Phospholipase A1 (phosphatidate, n-C14:0) (periplasm) (__Ecoli_panGEMs__PLIPA1A140pp)
   H2O + 1,2-dimyrsitoylphosphatidate(2-) => 2-tetradecanoyl-sn-glycerol 3-phosphate + tetradecanoate  (periplasm)
   Genes: NAKBLPNE_01108

433. Cardiolipin synthase (periplasmic, n-C18:0) (__Ecoli_panGEMs__CLPNS180pp)
   2 Phosphatidylglycerol (dioctadecanoyl, n-C18:0) <=> Cardiolipin (tetraoctadecanoyl, n-C18:0) + glycerol  (periplasm)
   Genes: NAKBLPNE_03460 or NAKBLPNE_04841

434. Cardiolipin hydrolase (periplasm, n-C18:0) (__Ecoli_panGEMs__CLPNH180pp)
   Cardiolipin (tetraoctadecanoyl, n-C18:0) + H2O => hydron + 1,2-dioctadecanoyl-sn-glycerol 3-phosphate + Phosphatidylglycerol (dioctadecanoyl, n-C18:0)  (periplasm)

435. Phosphatidate phosphatase (periplasmic, n-C18:0) (__Ecoli_panGEMs__PAPA180pp)
   H2O + 1,2-dioctadecanoyl-sn-glycerol 3-phosphate => 1,2-dioctadecanoyl-sn-glycerol + phosphate  (periplasm)
   Genes: NAKBLPNE_03559

436. Phospholipase A2 (phosphatidate, n-C18:0) (periplasm) (__Ecoli_panGEMs__PLIPA2A180pp)
   H2O + 1,2-dioctadecanoyl-sn-glycerol 3-phosphate => 1-stearoyl-sn-glycero-3-phosphate(2-) + hydron + octadecanoate  (periplasm)
   Genes: NAKBLPNE_01108

437. Phospholipase A1 (phosphatidate, n-C18:0) (periplasm) (__Ecoli_panGEMs__PLIPA1A180pp)
   H2O + 1,2-dioctadecanoyl-sn-glycerol 3-phosphate => 2-octadecanoyl-sn-glycerol 3-phosphate + octadecanoate  (periplasm)
   Genes: NAKBLPNE_01108

438. Phospholipase A1 (phosphatidylglycerol, n-C18:0) (periplasm) (__Ecoli_panGEMs__PLIPA1G180pp)
   H2O + Phosphatidylglycerol (dioctadecanoyl, n-C18:0) => 2-Acyl-sn-glycero-3-phosphoglycerol (n-C18:0) + hydron + octadecanoate  (periplasm)
   Genes: NAKBLPNE_01108

439. Phospholipase A2 (phosphatidylglycerol, n-C18:0) (periplasm) (__Ecoli_panGEMs__PLIPA2G180pp)
   H2O + Phosphatidylglycerol (dioctadecanoyl, n-C18:0) => 1-octadecanoyl-sn-glycero-3-phospho-(1'-sn-glycerol)(1-) + hydron + octadecanoate  (periplasm)
   Genes: NAKBLPNE_01108

440. Cardiolipin synthase (periplasmic, n-C18:1) (__Ecoli_panGEMs__CLPNS181pp)
   2 Phosphatidylglycerol (dioctadec-11-enoyl, n-C18:1) <=> Cardiolipin (tetraoctadec-11-enoyl, n-C18:1) + glycerol  (periplasm)
   Genes: NAKBLPNE_03460 or NAKBLPNE_04841

441. Cardiolipin hydrolase (periplasm, n-C18:1) (__Ecoli_panGEMs__CLPNH181pp)
   Cardiolipin (tetraoctadec-11-enoyl, n-C18:1) + H2O => hydron + 1,2-dioctadec-11-enoyl-sn-glycerol 3-phosphate + Phosphatidylglycerol (dioctadec-11-enoyl, n-C18:1)  (periplasm)

442. Phospholipase A1 (phosphatidate, n-C18:1) (periplasm) (__Ecoli_panGEMs__PLIPA1A181pp)
   H2O + 1,2-dioctadec-11-enoyl-sn-glycerol 3-phosphate => 2-octadec-11-enoyl-sn-glycerol 3-phosphate + oleate  (periplasm)
   Genes: NAKBLPNE_01108

443. Phospholipase A2 (phosphatidate, n-C18:1) (periplasm) (__Ecoli_panGEMs__PLIPA2A181pp)
   H2O + 1,2-dioctadec-11-enoyl-sn-glycerol 3-phosphate => 1-octadec-11-enoyl-sn-glycerol 3-phosphate + hydron + oleate  (periplasm)
   Genes: NAKBLPNE_01108

444. Lysophospholipase L1 (2-acylglycerophosphotidate, n-C18:1) (periplasm) (__Ecoli_panGEMs__LPLIPAL1A181pp)
   1-octadec-11-enoyl-sn-glycerol 3-phosphate + H2O => sn-glycerol 3-phosphate(2-) + hydron + oleate  (periplasm)
   Genes: NAKBLPNE_05168

445. Phosphatidate phosphatase (periplasmic, n-C18:1) (__Ecoli_panGEMs__PAPA181pp)
   H2O + 1,2-dioctadec-11-enoyl-sn-glycerol 3-phosphate => 1,2-di-[(11Z)-octadecenoyl]glycerol + phosphate  (periplasm)
   Genes: NAKBLPNE_03559

446. Phospholipase A1 (phosphatidylglycerol, n-C18:1) (periplasm) (__Ecoli_panGEMs__PLIPA1G181pp)
   H2O + Phosphatidylglycerol (dioctadec-11-enoyl, n-C18:1) => 2-Acyl-sn-glycero-3-phosphoglycerol (n-C18:1) + hydron + oleate  (periplasm)
   Genes: NAKBLPNE_01108

447. Phospholipase A2 (phosphatidylglycerol, n-C18:1) (periplasm) (__Ecoli_panGEMs__PLIPA2G181pp)
   H2O + Phosphatidylglycerol (dioctadec-11-enoyl, n-C18:1) => 1-Acyl-sn-glycero-3-phosphoglycerol (n-C18:1) + hydron + oleate  (periplasm)
   Genes: NAKBLPNE_01108

448. Lysophospholipase L1 (2-acylglycerophosphoglycerol, n-C18:1) (periplasm) (__Ecoli_panGEMs__LPLIPAL1G181pp)
   1-Acyl-sn-glycero-3-phosphoglycerol (n-C18:1) + H2O => sn-glycero-3-phosphoglycerol(1-) + hydron + oleate  (periplasm)
   Genes: NAKBLPNE_05168

449. Cardiolipin synthase (periplasmic, n-C12:0) (__Ecoli_panGEMs__CLPNS120pp)
   2 Phosphatidylglycerol (didodecanoyl, n-C12:0) <=> Cardiolipin (tetradodecanoyl, n-C12:0) + glycerol  (periplasm)
   Genes: NAKBLPNE_04841 or NAKBLPNE_03460

450. Cardiolipin hydrolase (periplasm, n-C12:0) (__Ecoli_panGEMs__CLPNH120pp)
   Cardiolipin (tetradodecanoyl, n-C12:0) + H2O => hydron + 1,2-didodecanoyl-sn-glycerol 3-phosphate + Phosphatidylglycerol (didodecanoyl, n-C12:0)  (periplasm)

451. Phosphatidate phosphatase (periplasmic, n-C12:0) (__Ecoli_panGEMs__PAPA120pp)
   H2O + 1,2-didodecanoyl-sn-glycerol 3-phosphate => 1,2-dilauroyl-sn-glycerol + phosphate  (periplasm)
   Genes: NAKBLPNE_03559

452. Phospholipase A2 (phosphatidate, n-C12:0) (periplasm) (__Ecoli_panGEMs__PLIPA2A120pp)
   H2O + 1,2-didodecanoyl-sn-glycerol 3-phosphate => 1-lauroyl-sn-glycerol 3-phosphate(2-) + dodecanoate + hydron  (periplasm)
   Genes: NAKBLPNE_01108

453. Phospholipase A1 (phosphatidate, n-C12:0) (periplasm) (__Ecoli_panGEMs__PLIPA1A120pp)
   H2O + 1,2-didodecanoyl-sn-glycerol 3-phosphate => 2-dodecanoyl-sn-glycerol 3-phosphate + dodecanoate  (periplasm)
   Genes: NAKBLPNE_01108

454. Phospholipase A1 (phosphatidylglycerol, n-C12:0) (periplasm) (__Ecoli_panGEMs__PLIPA1G120pp)
   H2O + Phosphatidylglycerol (didodecanoyl, n-C12:0) => 2-Acyl-sn-glycero-3-phosphoglycerol (n-C12:0) + dodecanoate + hydron  (periplasm)
   Genes: NAKBLPNE_01108

455. Phospholipase A2 (phosphatidylglycerol, n-C12:0) (periplasm) (__Ecoli_panGEMs__PLIPA2G120pp)
   H2O + Phosphatidylglycerol (didodecanoyl, n-C12:0) => 1-Acyl-sn-glycero-3-phosphoglycerol (n-C12:0) + dodecanoate + hydron  (periplasm)
   Genes: NAKBLPNE_01108

456. Lysophospholipase L1 (2-acylglycerophosphoglycerol, n-C12:0) (periplasm) (__Ecoli_panGEMs__LPLIPAL1G120pp)
   1-Acyl-sn-glycero-3-phosphoglycerol (n-C12:0) + H2O => dodecanoate + sn-glycero-3-phosphoglycerol(1-) + hydron  (periplasm)
   Genes: NAKBLPNE_05168

457. Cardiolipin synthase (periplasmic, n-C16:0) (__Ecoli_panGEMs__CLPNS160pp)
   2 Phosphatidylglycerol (dihexadecanoyl, n-C16:0) <=> Cardiolipin (tetrahexadecanoyl, n-C16:0) + glycerol  (periplasm)
   Genes: NAKBLPNE_04841 or NAKBLPNE_03460

458. Cardiolipin hydrolase (periplasm, n-C16:0) (__Ecoli_panGEMs__CLPNH160pp)
   Cardiolipin (tetrahexadecanoyl, n-C16:0) + H2O => hydron + 1,2-dihexadecanoyl-sn-glycerol-3-phosphate(2-) + Phosphatidylglycerol (dihexadecanoyl, n-C16:0)  (periplasm)

459. Apolipoprotein N-acyltransferase (phosphatidylglycerol, periplasm) (__Ecoli_panGEMs__ALPATG160pp)
   Applipoprotein + Phosphatidylglycerol (dihexadecanoyl, n-C16:0) => 2-Acyl-sn-glycero-3-phosphoglycerol (n-C16:0) + Lipoprotein  (periplasm)
   Genes: NAKBLPNE_04018 and NAKBLPNE_04985

460. Phospholipase A2 (phosphatidylglycerol, n-C16:0) (periplasm) (__Ecoli_panGEMs__PLIPA2G160pp)
   H2O + Phosphatidylglycerol (dihexadecanoyl, n-C16:0) => 1-hexadecanoyl-sn-glycero-3-phospho-(1'-sn-glycerol)(1-) + hydron + hexadecanoate  (periplasm)
   Genes: NAKBLPNE_01108

461. Phospholipase A1 (phosphatidylglycerol, n-C16:0) (periplasm) (__Ecoli_panGEMs__PLIPA1G160pp)
   H2O + Phosphatidylglycerol (dihexadecanoyl, n-C16:0) => 2-Acyl-sn-glycero-3-phosphoglycerol (n-C16:0) + hydron + hexadecanoate  (periplasm)
   Genes: NAKBLPNE_01108

462. Phospholipase A1 (phosphatidate, n-C16:0) (periplasm) (__Ecoli_panGEMs__PLIPA1A160pp)
   H2O + 1,2-dihexadecanoyl-sn-glycerol-3-phosphate(2-) => 2-hexadecanoyl-sn-glycerol 3-phosphate + hexadecanoate  (periplasm)
   Genes: NAKBLPNE_01108

463. Cardiolipin synthase (periplasmic, n-C16:1) (__Ecoli_panGEMs__CLPNS161pp)
   2 Phosphatidylglycerol (dihexadec-9-enoyl, n-C16:1) <=> Cardiolipin (tetrahexadec-9-enoyl, n-C16:1) + glycerol  (periplasm)
   Genes: NAKBLPNE_03460 or NAKBLPNE_04841

464. Cardiolipin hydrolase (periplasm, n-C16:1) (__Ecoli_panGEMs__CLPNH161pp)
   Cardiolipin (tetrahexadec-9-enoyl, n-C16:1) + H2O => hydron + 1,2-dihexadec-9-enoyl-sn-glycerol 3-phosphate + Phosphatidylglycerol (dihexadec-9-enoyl, n-C16:1)  (periplasm)

465. Phosphatidate phosphatase (periplasmic, n-C16:1) (__Ecoli_panGEMs__PAPA161pp)
   H2O + 1,2-dihexadec-9-enoyl-sn-glycerol 3-phosphate => 1,2-di-palmitoleoyl-2-sn-glycerol + phosphate  (periplasm)
   Genes: NAKBLPNE_03559

466. Phospholipase A2 (phosphatidate, n-C16:1) (periplasm) (__Ecoli_panGEMs__PLIPA2A161pp)
   H2O + 1,2-dihexadec-9-enoyl-sn-glycerol 3-phosphate => 1-hexadec-9-enoyl-sn-glycerol 3-phosphate + hydron + palmitoleate  (periplasm)
   Genes: NAKBLPNE_01108

467. Lysophospholipase L1 (2-acylglycerophosphotidate, n-C16:1) (periplasm) (__Ecoli_panGEMs__LPLIPAL1A161pp)
   1-hexadec-9-enoyl-sn-glycerol 3-phosphate + H2O => sn-glycerol 3-phosphate(2-) + hydron + palmitoleate  (periplasm)
   Genes: NAKBLPNE_05168

468. Phospholipase A1 (phosphatidate, n-C16:1) (periplasm) (__Ecoli_panGEMs__PLIPA1A161pp)
   H2O + 1,2-dihexadec-9-enoyl-sn-glycerol 3-phosphate => 2-hexadec-9-enoyl-sn-glycerol 3-phosphate + palmitoleate  (periplasm)
   Genes: NAKBLPNE_01108

469. Phospholipase A1 (phosphatidylglycerol, n-C16:1) (periplasm) (__Ecoli_panGEMs__PLIPA1G161pp)
   H2O + Phosphatidylglycerol (dihexadec-9-enoyl, n-C16:1) => 2-Acyl-sn-glycero-3-phosphoglycerol (n-C16:1) + hydron + palmitoleate  (periplasm)
   Genes: NAKBLPNE_01108

470. Phospholipase A2 (phosphatidylglycerol, n-C16:1) (periplasm) (__Ecoli_panGEMs__PLIPA2G161pp)
   H2O + Phosphatidylglycerol (dihexadec-9-enoyl, n-C16:1) => 1-Acyl-sn-glycero-3-phosphoglycerol (n-C16:1) + hydron + palmitoleate  (periplasm)
   Genes: NAKBLPNE_01108

471. Lysophospholipase L1 (2-acylglycerophosphoglycerol, n-C16:1) (periplasm) (__Ecoli_panGEMs__LPLIPAL1G161pp)
   1-Acyl-sn-glycero-3-phosphoglycerol (n-C16:1) + H2O => sn-glycero-3-phosphoglycerol(1-) + hydron + palmitoleate  (periplasm)
   Genes: NAKBLPNE_05168

472. Cardiolipin synthase (periplasmic, n-C14:1) (__Ecoli_panGEMs__CLPNS141pp)
   2 Phosphatidylglycerol (ditetradec-7-enoyl, n-C14:1) <=> Cardiolipin (tetratetradec-7-enoyl, n-C14:1) + glycerol  (periplasm)
   Genes: NAKBLPNE_03460 or NAKBLPNE_04841

473. Cardiolipin hydrolase (periplasm, n-C14:1) (__Ecoli_panGEMs__CLPNH141pp)
   Cardiolipin (tetratetradec-7-enoyl, n-C14:1) + H2O => hydron + 1,2-ditetradec-7-enoyl-sn-glycerol 3-phosphate + Phosphatidylglycerol (ditetradec-7-enoyl, n-C14:1)  (periplasm)

474. Phosphatidate phosphatase (periplasmic, n-C14:1) (__Ecoli_panGEMs__PAPA141pp)
   H2O + 1,2-ditetradec-7-enoyl-sn-glycerol 3-phosphate => 1,2-di-(7Z-tetradecenoyl)-sn-glycerol + phosphate  (periplasm)
   Genes: NAKBLPNE_03559